One subsystem of 2702.462 (emmamglass/bacterialvaginosis_interactions), a genome-scale metabolic model of Gardnerella vaginalis: 13 reactions and 9 genes.
The model file names no subsystems; reactions are grouped by the subsystem or pathway that their identifiers have in BiGG, VMH, KEGG or MetaCyc, so a group may be only a fragment of its pathway.
The model names genes by KEGG entries, such as gva:HMPREF0424_0933. These are probably homologs, not this organism's own genes.

1. 5-Methyltetrahydrofolate:Nad+ Oxidoreductase, EC 1.5.1.20
   5-10-Methylenetetrahydrofolate + NADH + H+ <=> 5-Methyltetrahydrofolate + NAD  (cytosol)
   Genes: gva:HMPREF0424_0933

2. 5,10-methylenetetrahydrofolate reductase (FADH)-(NADP), EC 1.5.1.20
   NADPH + H+ + 5-10-Methylenetetrahydrofolate <=> NADP + 5-Methyltetrahydrofolate  (cytosol)
   Genes: gva:HMPREF0424_0933

3. 10-Formyltetrahydrofolate:L-methionyl-tRNA N-formyltransferase, EC 2.1.2.9
   10-Formyltetrahydrofolate + L-Methionyl-tRNA <=> Tetrahydrofolate + N-Formylmethionyl-tRNA + H+  (cytosol)
   Genes: tmr:Tmar_0918 or gva:HMPREF0424_0899 or exm:U719_10860

4. Formate--Tetrahydrofolate Ligase, EC 6.3.4.3
   ATP + Formate + Tetrahydrofolate <=> ADP + Phosphate + 10-Formyltetrahydrofolate  (cytosol)
   Genes: gvg:HMPREF0421_20275

5. Methenyltetrahydrofolate Cyclohydrolase, EC 3.5.4.9
   H+ + 10-Formyltetrahydrofolate <=> 5-10-Methenyltetrahydrofolate + H2O  (cytosol)
   Genes: gva:HMPREF0424_0600

6. Methylenetetrahydrofolate Dehydrogenase (Nadp+), EC 1.5.1.5
   NADPH + 5-10-Methenyltetrahydrofolate <=> NADP + 5-10-Methylenetetrahydrofolate  (cytosol)
   Genes: gva:HMPREF0424_0600

7. N2-Formyl-N1-(5-phospho-D-ribosyl)glycinamide formyltransferase, EC 2.1.2.2
   N-Formyl-GAR + 2 H+ + Tetrahydrofolate <=> H2O + 5-10-Methenyltetrahydrofolate + GAR  (cytosol)
   Genes: gva:HMPREF0424_1029 or gvh:HMPREF9231_0696

8. 5,6,7,8-Tetrahydrofolate:Nadp+ Oxidoreductase, EC 1.5.1.3
   Folate + 2 NADPH + 2 H+ <=> 2 NADP + Tetrahydrofolate  (cytosol)
   Genes: gva:HMPREF0424_0405

9. 5,6,7,8-tetrahydrofolate:NADP+ oxidoreductase, EC 1.5.1.3
   NADP + Tetrahydrofolate <=> NADPH + H+ + Dihydrofolate  (cytosol)
   Genes: gva:HMPREF0424_0405

10. Dihydrofolate:NAD+ oxidoreductase, EC 1.5.1.3
   NAD + Dihydrofolate <=> NADH + H+ + Folate  (cytosol)
   Genes: gva:HMPREF0424_0405

11. 5,6,7,8-Tetrahydrofolate:NAD+ oxidoreductase, EC 1.5.1.3
   2 NAD + Tetrahydrofolate <=> 2 NADH + 2 H+ + Folate  (cytosol)
   Genes: gva:HMPREF0424_0405

12. Dihydrofolate:NADP+ oxidoreductase, EC 1.5.1.3
   NADP + Dihydrofolate <=> NADPH + H+ + Folate  (cytosol)
   Genes: gva:HMPREF0424_0405

13. 5,6,7,8-Tetrahydrofolate:NAD+ oxidoreductase, EC 1.5.1.3
   NADH + H+ + Dihydrofolate <=> NAD + Tetrahydrofolate  (cytosol)
   Genes: gva:HMPREF0424_0405

Subsystem: One carbon pool by folate